One subsystem of 644_or_mb1_mdr_rdr_dp_mb2_lib_bz_fix (JorgeAEP/JorgeEspejel_MasterThesis), a genome-scale metabolic model of an organism or community that the file does not name: 4 reactions and 4 genes.
The model file names no subsystems; reactions are grouped by the subsystem or pathway that their identifiers have in BiGG, VMH, KEGG or MetaCyc, so a group may be only a fragment of its pathway.

1. Glutathione peroxidase, EC 1.11.1.9
   2 Reduced glutathione + Hydrogen peroxide → Oxidized glutathione + 2 H2O  (extracellular space)
   Genes: JMCDPC_00212
   Rhea 16833, 16834; KEGG R00274; MetaNetX MNXR100446

2. Glutathione peridoxase, EC 1.11.1.9
   2 Reduced glutathione + Hydrogen peroxide → Oxidized glutathione + 2 H2O  (cytosol)
   Genes: JMCDPC_00212 or JMCDPC_00652
   Rhea 16833, 16834; KEGG R00274; MetaNetX MNXR100446

3. Glutathione hydralase (periplasmic), EC 3.4.19.13
   Reduced glutathione + H2O → Cys Gly + L-Glutamate  (cytosol)
   Genes: JMCDPC_00480
   Rhea 28807, 28808; KEGG R00494; MetaNetX MNXR100136

4. 5-Oxoproline amidohydrolase (ATP-hydrolysing) (ir), EC 3.5.2.9
   5-Oxoproline + ATP + 2 H2O → ADP + L-Glutamate + H+ + Phosphate  (cytosol)
   Genes: JMCDPC_02688
   Rhea 10348, 10349; KEGG R00251; MetaNetX MNXR138674

Genes: JMCDPC_00212, JMCDPC_00652, JMCDPC_00480, JMCDPC_02688

Subsystem: Glutathione metabolism